TYR-DEG-4HPAC in an organism or community that the file does not name
Subsystem of GCA_001729785.1 (dienerlab/2026_strain_course), a genome-scale metabolic model of an organism or community that the file does not name. It holds 19 reactions and 11 genes.

reaction | equation | compartment | EC | gene rule | PMID
Tryptamine:oxygen oxidoreductase(deaminating)(flavin-containing) | H2O + O2 + Tryptamine → H2O2 + NH3 + Indoleacetaldehyde | cytosol | 1.4.3.21, 1.4.3.4 | CP017183_1_2026 or CP017183_1_2048 or CP017183_1_2971 | -
Tyramine:oxygen oxidoreductase(deaminating)(flavin-containing) | H2O + O2 + Tyramine → H2O2 + NH3 + 4-Hydroxyphenylacetaldehyde | cytosol | 1.4.3.21, 1.4.3.4 | CP017183_1_2026 or CP017183_1_2048 or CP017183_1_2971 | -
4-Hydroxyphenylacetaldehyde:NAD+ oxidoreductase | H2O + NAD + 4-Hydroxyphenylacetaldehyde ⇌ 2 H+ + NADH + 4-Hydroxyphenylacetate | cytosol | 1.2.1.29 | CP017183_1_1105 or CP017183_1_2023 or CP017183_1_2067 or CP017183_1_2127 or CP017183_1_2278 or CP017183_1_3573 or CP017183_1_3857 or CP017183_1_582 | -
Aminoacetone:oxygen oxidoreductase(deaminating)(flavin-containing) | H2O + O2 + Aminoacetone → H2O2 + NH3 + 2-Oxopropanal | cytosol | 1.4.3.21, 1.4.3.4 | CP017183_1_2026 or CP017183_1_2048 or CP017183_1_2971 | -
4-[(1R)-2-Amino-1-hydroxyethyl]-1,2-benzenediol:oxygen oxidoreductase(deaminating)(flavin-containing) | H2O + O2 + Arterenol → H2O2 + NH3 + 3,4-Dihydroxymandelaldehyde | cytosol | 1.4.3.21, 1.4.3.4 | CP017183_1_2026 or CP017183_1_2048 or CP017183_1_2971 | -
Phenethylamine:oxygen oxidoreductase (deaminating) | H2O + O2 + Phenethylamine → H2O2 + NH3 + alpha-Tolualdehyde | cytosol | 1.4.3.21, 1.4.3.4 | CP017183_1_2026 or CP017183_1_2048 or CP017183_1_2971 | -
5-Hydroxytryptamine:oxygen oxidoreductase(deaminating)(flavin-containing) | H2O + O2 + Serotonin → H2O2 + NH3 + 5-Hydroxyindoleacetaldehyde | cytosol | 1.4.3.21, 1.4.3.4 | CP017183_1_2026 or CP017183_1_2048 or CP017183_1_2971 | -
4-[(1R)-1-Hydroxy-2-(methylamino)ethyl]-1,2-benzenediol:oxygen oxidoreductase(deaminating)(flavin-containing) | H2O + O2 + L-Adrenaline → H2O2 + 3,4-Dihydroxymandelaldehyde + Methanamine | cytosol | 1.4.3.21, 1.4.3.4 | CP017183_1_2026 or CP017183_1_2048 or CP017183_1_2971 | -
N-Acetylputrescine:oxygen oxidoreductase(deaminating)(flavin-containing) | H2O + O2 + N-Acetylputrescine → H2O2 + NH3 + N4-Acetylaminobutanal | cytosol | 1.4.3.21, 1.4.3.4 | CP017183_1_2026 or CP017183_1_2048 or CP017183_1_2971 | -
4-(2-Aminoethyl)-1,2-benzenediol:oxygen oxidoreductase(deaminating)(flavin-containing) | H2O + O2 + Dopamine → H2O2 + NH3 + Protocatechuatealdehyde | cytosol | 1.4.3.21, 1.4.3.4 | CP017183_1_2026 or CP017183_1_2048 or CP017183_1_2971 | -
N-Methylhistamine:oxygen oxidoreductase (deaminating) (copper-containing) | H2O + O2 + 3-Methylhistamine → H2O2 + NH3 + Methylimidazoleacetaldehyde | cytosol | 1.4.3.21, 1.4.3.4 | CP017183_1_2026 or CP017183_1_2048 or CP017183_1_2971 | -
3-Methoxytyramine:oxygen oxidoreductase (deaminating) (copper-containing) | H2O + O2 + 3-Methoxytyramine → H2O2 + NH3 + 3-Methoxy-4-hydroxyphenylacetaldehyde | cytosol | 1.4.3.21, 1.4.3.4 | CP017183_1_2026 or CP017183_1_2048 or CP017183_1_2971 | -
L-Normetanephrine:oxygen oxidoreductase (deaminating) (copper-containing) | H2O + O2 + L-Normetanephrine → H2O2 + NH3 + 3-Methoxy-4-hydroxyphenylglycolaldehyde | cytosol | 1.4.3.21, 1.4.3.4 | CP017183_1_2026 or CP017183_1_2048 or CP017183_1_2971 | -
L-Metanephrine:oxygen oxidoreductase (deaminating) (flavin-containing) | H2O + O2 + L-Metanephrine → H2O2 + Methanamine + 3-Methoxy-4-hydroxyphenylglycolaldehyde | cytosol | 1.4.3.21, 1.4.3.4 | CP017183_1_2026 or CP017183_1_2048 or CP017183_1_2971 | -
3-Hydroxykynurenamine:oxygen oxidoreductase(deaminating)(flavin-containing) | O2 + 3-Hydroxykynurenamine → H2O2 + NH3 + Quinoline-4,8-diol | cytosol | 1.4.3.21, 1.4.3.4 | CP017183_1_2026 or CP017183_1_2048 or CP017183_1_2971 | -
5-Hydroxykynurenamine:oxygen oxidoreductase(deaminating)(flavin-containing) | O2 + 5-Hydroxykynurenamine → H2O2 + NH3 + Quinoline-4,6-diol | cytosol | 1.4.3.21, 1.4.3.4 | CP017183_1_2026 or CP017183_1_2048 or CP017183_1_2971 | -
didemethylcitalopram:oxygen oxidoreductase(deaminating)(flavin-containing) | H2O + O2 + Didemethylcitalopram → H2O2 + NH3 + Citalopram aldehyde | cytosol | 1.4.3.21, 1.4.3.4 | CP017183_1_2026 or CP017183_1_2048 or CP017183_1_2971 | -
Citalopram:oxygen oxidoreductase(deaminating)(flavin-containing) | H2O + O2 + Citalopram → H2O2 + Citalopram aldehyde + (CH3)2NH | cytosol | 1.4.3.21, 1.4.3.4 | CP017183_1_2026 or CP017183_1_2048 or CP017183_1_2971 | -
Demethylcitalopram:oxygen oxidoreductase(deaminating)(flavin-containing) | H2O + O2 + Demethylcitalopram → H2O2 + Methanamine + Citalopram aldehyde | cytosol | 1.4.3.21, 1.4.3.4 | CP017183_1_2026 or CP017183_1_2048 or CP017183_1_2971 | -